One subsystem of SRR9274730.asm1 (Gibbons-Lab/2021_microbiome_course_data), a genome-scale metabolic model of an organism or community that the file does not name: 10 reactions and 1 gene.
The model file names no subsystems; reactions are grouped by the subsystem or pathway that their identifiers have in BiGG, VMH, KEGG or MetaCyc, so a group may be only a fragment of its pathway.

1. 4 Aminobenzoate mitochondrial transport via diffusion
   4-Aminobenzoate [cytosol] <-> 4-Aminobenzoate [extracellular space]
   MetaNetX MNXR94995

2. Acetamide transport, extracellular
   Acetamide [extracellular space] -> Acetamide [cytosol]
   MetaNetX MNXR95496

3. Release of biotin across the basolatral membrane
   Biotin [cytosol] <-> Biotin [extracellular space]
   Rhea 28458, 28459; MetaNetX MNXR96333

4. DH23t
   2,3-Dihydroxybenzoate [cytosol] + H+ [cytosol] -> 2,3-dihydroxybenzoate [extracellular space]

5. DHPt
   4,5-dihydroxy-2,3-pentanedione [cytosol] -> 4,5-dihydroxy-2,3-pentanedione [extracellular space]

6. HAMt
   Hydroxylamine [extracellular space] -> Hydroxylamine [cytosol]

7. IBTOLt
   Isobutanol [cytosol] -> Isobutanol [extracellular space]

8. IVALt
   Isovalerate [cytosol] -> Isovalerate [extracellular space]

9. Inorganic phosphate exchange, diffusion
   Phosphate [cytosol] -> Phosphate [extracellular space]
   Genes: k141_2_110
   Rhea 32823, 32824; MetaNetX MNXR102871

10. TMAMt
   Trimethylamine [extracellular space] <-> Trimethylamine [cytosol]

Subsystem: Transport of unknown mechanism